beta-Alanine metabolism in Neisseria elongata subsp. glycolytica ATCC 29315
Subsystem of AGORA 1.03 Neisseria elongata subsp. glycolytica ATCC 29315, a genome-scale metabolic model of Neisseria elongata subsp. glycolytica ATCC 29315. It holds 4 reactions and 3 genes.

reaction | equation | compartment | EC | gene rule | PMID
ABUTD: Aminobutyraldehyde Dehydrogenase | 4-Aminobutanal + Water + Nicotinamide adenine dinucleotide -> 4-Aminobutanoate + 2 proton + Nicotinamide adenine dinucleotide - reduced | cytosol | 1.2.1.-, 1.2.1.19, 1.2.1.3 | g.2182.peg.1891 or g.2182.peg.1051 | -
ABUTR: 4-Aminobutyraldehyde:nad[c]+ oxidoreductase | 4-Aminobutanal + Water + Nicotinamide adenine dinucleotide phosphate <-> 4-Aminobutanoate + 2 proton + Nicotinamide adenine dinucleotide phosphate - reduced | cytosol | - | g.2182.peg.1891 | -
ASP1DC: Aspartate 1-Decarboxylase | L-aspartate(1-) + proton -> beta-alanine + carbon dioxide | cytosol | 4.1.1.11, 4.1.1.15 | 546263.3.peg.2497 | -
BAMPPALDOX: Beta-Aminopropion Aldehyde:NAD+ Oxidoreductase | beta-Aminopropion aldehyde + Water + Nicotinamide adenine dinucleotide -> beta-alanine + 2 proton + Nicotinamide adenine dinucleotide - reduced | cytosol | - | g.2182.peg.1891 | -